Naphthalene degradation in Mediterraneibacter gnavus ATCC 29149
Subsystem of Ruminococcus gnavus ATCC 29149 (medlocklab/iterative_pfba), a genome-scale metabolic model of Mediterraneibacter gnavus ATCC 29149. It holds 7 reactions and 4 genes.
The model file names no subsystems; reactions are grouped by the subsystem or pathway that their identifiers have in BiGG, VMH, KEGG or MetaCyc, so a group may be only a fragment of its pathway.

- H2O + NAD + 3-Methylsalicylaldehyde <-> NADH + 2 H+ + 3-Methylsalicylate in the cytosol. rxn04723 (EC 1.2.1.-), encoded by 411470__SBML_DOT)SBML_DOT__peg_._1209.
- NAD + (2-Naphthyl)methanol <-> NADH + H+ + 2-Naphthaldehyde in the cytosol. (2-naphthyl)methanol:NAD+ oxidoreductase (EC 1.1.1.1), encoded by 411470__SBML_DOT)SBML_DOT__peg_._1713 or 411470__SBML_DOT)SBML_DOT__peg_._1938.
- H2O + NAD + 2-Naphthaldehyde <-> NADH + 2 H+ + 2-Naphthoic acid in the cytosol. rxn04737 (EC 1.2.1.-), encoded by 411470__SBML_DOT)SBML_DOT__peg_._1209.
- H2O + NAD + Salicylaldehyde <-> NADH + 2 H+ + SALC in the cytosol. salicylaldehyde:NAD+ oxidoreductase (EC 1.2.1.-, 1.2.1.65), encoded by 411470__SBML_DOT)SBML_DOT__peg_._1209.
- NAD + 1-Naphthalenemethanol <-> NADH + H+ + 1-Naphthaldehyde in the cytosol. 1-hydroxymethylnaphthalene:NAD+ oxidoreductase (EC 1.1.1.1), encoded by 411470__SBML_DOT)SBML_DOT__peg_._1713 or 411470__SBML_DOT)SBML_DOT__peg_._1938.
- H2O + NAD + 1-Naphthaldehyde <-> NADH + 2 H+ + 1-Naphthoic acid in the cytosol. rxn04727 (EC 1.2.1.-), encoded by 411470__SBML_DOT)SBML_DOT__peg_._1209.
- H2O + NAD + 4-Hydroxymethylsalicylaldehyde <-> NADH + 2 H+ + 4-Hydroxymethylsalicylate in the cytosol. rxn04744 (EC 1.2.1.-), encoded by 411470__SBML_DOT)SBML_DOT__peg_._1209.